# Biosynthesis of siderophore group nonribosomal peptides - Enterobacter sp. JJBC
KEGG pathway entj01053
Organism: Enterobacter sp. JJBC (Prokaryotes > Bacteria > Enterobacteria > Enterobacter)
Derived from the reference map by orthology, which does not show that the pathway is active here.
Only part of this genome's gene assignments is listed here.
Class: Metabolism > Metabolism of terpenoids and polyketides

[Reactions]
* Chorismate <=> Isochorismate (R01717, EC 5.4.4.2). Catalysed by menaquinone-specific isochorismate synthase: menF (RY075_15830).
* 2,3-Dihydroxybenzoate => Enterochelin. 6 ATP + 3 2,3-Dihydroxybenzoate + 3 L-Serine <=> Enterochelin + 6 AMP + 6 Diphosphate (R07644, EC 6.3.2.14). Catalysed by enterobactin synthetase component D / holo-[acyl-carrier protein] synthase: entD (RY075_06220).
